SRR9220722.asm1 (Gibbons-Lab/2021_microbiome_course_data): Channel-type facilitator
Organism: an organism or community that the file does not name
3 reactions and 10 genes.
The model file names no subsystems; reactions are grouped by the subsystem or pathway that their identifiers have in BiGG, VMH, KEGG or MetaCyc, so a group may be only a fragment of its pathway.

reaction | equation | compartment | EC | gene rule | PMID
Potassium transport out via proton antiport | H+ [extracellular space] + Potassium [cytosol] => H+ [cytosol] + Potassium [extracellular space] | several | - | k141_159_198 | -
Nitrite transport, extracellular | Nitrite [cytosol] <=> Nitrite [extracellular space] | several | - | k141_169_108 or k141_222_1 or k141_229_106 or k141_59_184 or k141_67_12 | -
Cation Diffusion Facilitator (Cdf) Tcdb:2.A.4.2.3 | Zinc [extracellular space] => Zinc [cytosol] | several | - | k141_128_35 or k141_172_81 or k141_187_33 or k141_59_12 | -